Pathway: Biosynthesis of amino acids - Mycolicibacterium arabiense
KEGG pathway marz01230
Organism: Mycolicibacterium arabiense (Prokaryotes > Bacteria > Actinomycetota > Mycolicibacterium)
Genes are placed on KEGG's reference pathway by orthology. The organism may not use every step.
Class: Pathway map

[Valine/isoleucine biosynthesis, pyruvate => valine / 2-oxobutanoate => isoleucine (module M00019, complete in this genome)]
1. Pyruvate => (S)-2-Acetolactate. (S)-2-Acetolactate + CO2 <=> 2 Pyruvate (R00226, EC 2.2.1.6). Catalysed by acetolactate synthase I/II/III large subunit: ilvB (MARA_19510), MARA_20670, MARA_24960, MARA_40070, MARA_60930; acetolactate synthase I/III small subunit: ilvH (MARA_19500).
2. (S)-2-Acetolactate <=> 3-Hydroxy-3-methyl-2-oxobutanoic acid (R05071, EC 1.1.1.86). Catalysed by ketol-acid reductoisomerase: ilvC (MARA_19490).
3. 3-Hydroxy-3-methyl-2-oxobutanoic acid => (R)-2,3-Dihydroxy-3-methylbutanoate. (R)-2,3-Dihydroxy-3-methylbutanoate + NADP+ <=> 3-Hydroxy-3-methyl-2-oxobutanoic acid + NADPH + H+ (R04440, EC 1.1.1.86). Catalysed by ketol-acid reductoisomerase: ilvC.
Alternative to steps 2-3: (S)-2-Acetolactate => (R)-2,3-Dihydroxy-3-methylbutanoate. (R)-2,3-Dihydroxy-3-methylbutanoate + NADP+ <=> (S)-2-Acetolactate + NADPH + H+ (R04439, EC 1.1.1.86). Catalysed by ketol-acid reductoisomerase: ilvC.
4. (R)-2,3-Dihydroxy-3-methylbutanoate => 3-Methyl-2-oxobutanoic acid. (R)-2,3-Dihydroxy-3-methylbutanoate <=> 3-Methyl-2-oxobutanoic acid + H2O (R04441, EC 4.2.1.9). Catalysed by dihydroxy-acid dehydratase: ilvD (MARA_36600).
5. 3-Methyl-2-oxobutanoic acid <=> L-Valine. L-Valine + 2-Oxoglutarate <=> 3-Methyl-2-oxobutanoic acid + L-Glutamate (R01214, EC 2.6.1.42). Catalysed by branched-chain amino acid aminotransferase: ilvE (MARA_04880), MARA_34430.
6. New starting compound: 2-Oxobutanoate => (S)-2-Aceto-2-hydroxybutanoate. Pyruvate + 2-Oxobutanoate <=> (S)-2-Aceto-2-hydroxybutanoate + CO2 (R08648, EC 2.2.1.6). Catalysed by acetolactate synthase I/II/III large subunit: ilvB, MARA_20670, MARA_24960, MARA_40070, MARA_60930; acetolactate synthase I/III small subunit: ilvH.
7. (S)-2-Aceto-2-hydroxybutanoate <=> (R)-3-Hydroxy-3-methyl-2-oxopentanoate (R05069, EC 1.1.1.86). Catalysed by ketol-acid reductoisomerase: ilvC.
8. (R)-3-Hydroxy-3-methyl-2-oxopentanoate => (R)-2,3-Dihydroxy-3-methylpentanoate. (R)-2,3-Dihydroxy-3-methylpentanoate + NADP+ <=> (R)-3-Hydroxy-3-methyl-2-oxopentanoate + NADPH + H+ (R05068, EC 1.1.1.86). Catalysed by ketol-acid reductoisomerase: ilvC.
9. (R)-2,3-Dihydroxy-3-methylpentanoate => (S)-3-Methyl-2-oxopentanoic acid. (R)-2,3-Dihydroxy-3-methylpentanoate <=> (S)-3-Methyl-2-oxopentanoic acid + H2O (R05070, EC 4.2.1.9). Catalysed by dihydroxy-acid dehydratase: ilvD.
10. (S)-3-Methyl-2-oxopentanoic acid <=> L-Isoleucine. L-Isoleucine + 2-Oxoglutarate <=> (S)-3-Methyl-2-oxopentanoic acid + L-Glutamate (R02199, EC 2.6.1.42). Catalysed by branched-chain amino acid aminotransferase: ilvE, MARA_34430.

[Lysine biosynthesis, succinyl-DAP pathway, aspartate => lysine (module M00016, complete in this genome)]
1. L-Aspartate => 4-Phospho-L-aspartate. ATP + L-Aspartate <=> ADP + 4-Phospho-L-aspartate (R00480, EC 2.7.2.4). Catalysed by aspartate kinase: ask (MARA_45800).
2. 4-Phospho-L-aspartate => L-Aspartate 4-semialdehyde. L-Aspartate 4-semialdehyde + Orthophosphate + NADP+ <=> 4-Phospho-L-aspartate + NADPH + H+ (R02291, EC 1.2.1.11). Catalysed by aspartate-semialdehyde dehydrogenase: asd (MARA_45810).
3. L-Aspartate 4-semialdehyde => (2S,4S)-4-Hydroxy-2,3,4,5-tetrahydrodipicolinate. L-Aspartate 4-semialdehyde + Pyruvate <=> (2S,4S)-4-Hydroxy-2,3,4,5-tetrahydrodipicolinate + H2O (R10147, EC 4.3.3.7). Catalysed by 4-hydroxy-tetrahydrodipicolinate synthase: dapA (MARA_16850), MARA_38040, MARA_39940.
4. (2S,4S)-4-Hydroxy-2,3,4,5-tetrahydrodipicolinate => 2,3,4,5-Tetrahydrodipicolinate. 2,3,4,5-Tetrahydrodipicolinate + NAD+ + H2O <=> (2S,4S)-4-Hydroxy-2,3,4,5-tetrahydrodipicolinate + NADH + H+ (R04198, EC 1.17.1.8). Catalysed by 4-hydroxy-tetrahydrodipicolinate reductase: dapB_1 (MARA_17120), dapB_2 (MARA_32970). Alternatively: 2,3,4,5-Tetrahydrodipicolinate + NADP+ + H2O <=> (2S,4S)-4-Hydroxy-2,3,4,5-tetrahydrodipicolinate + NADPH + H+ (R04199, EC 1.17.1.8). Catalysed by 4-hydroxy-tetrahydrodipicolinate reductase: dapB_1, dapB_2.
5. 2,3,4,5-Tetrahydrodipicolinate => N-Succinyl-2-L-amino-6-oxoheptanedioate. Succinyl-CoA + 2,3,4,5-Tetrahydrodipicolinate + H2O <=> CoA + N-Succinyl-2-L-amino-6-oxoheptanedioate (R04365, EC 2.3.1.117). Catalysed by 2,3,4,5-tetrahydropyridine-2,6-dicarboxylate N-succinyltransferase: dapD (MARA_55240).
6. N-Succinyl-2-L-amino-6-oxoheptanedioate => N-Succinyl-LL-2,6-diaminoheptanedioate. N-Succinyl-LL-2,6-diaminoheptanedioate + 2-Oxoglutarate <=> N-Succinyl-2-L-amino-6-oxoheptanedioate + L-Glutamate (R04475, EC 2.6.1.17). Catalysed by acetylornithine/N-succinyldiaminopimelate aminotransferase: argD (MARA_11510); N-succinyldiaminopimelate aminotransferase: MARA_50120.
7. N-Succinyl-LL-2,6-diaminoheptanedioate => LL-2,6-Diaminoheptanedioate. N-Succinyl-LL-2,6-diaminoheptanedioate + H2O <=> Succinate + LL-2,6-Diaminoheptanedioate (R02734, EC 3.5.1.18). Catalysed by succinyl-diaminopimelate desuccinylase: dapE (MARA_55250).
8. LL-2,6-Diaminoheptanedioate <=> meso-2,6-Diaminoheptanedioate (R02735, EC 5.1.1.7). Catalysed by diaminopimelate epimerase: dapF (MARA_16390).
9. meso-2,6-Diaminoheptanedioate => L-Lysine. meso-2,6-Diaminoheptanedioate <=> L-Lysine + CO2 (R00451, EC 4.1.1.20). Catalysed by diaminopimelate decarboxylase: lysA_1 (MARA_10230), lysA_2 (MARA_56660).

[Histidine biosynthesis, PRPP => histidine (module M00026, complete in this genome)]
1. 5-Phospho-alpha-D-ribose 1-diphosphate => 1-(5-Phospho-D-ribosyl)-ATP. 1-(5-Phospho-D-ribosyl)-ATP + Diphosphate <=> ATP + 5-Phospho-alpha-D-ribose 1-diphosphate (R01071, EC 2.4.2.17). Catalysed by ATP phosphoribosyltransferase: hisG (MARA_05890).
2. 1-(5-Phospho-D-ribosyl)-ATP => Phosphoribosyl-AMP. 1-(5-Phospho-D-ribosyl)-ATP + H2O <=> Phosphoribosyl-AMP + Diphosphate (R04035, EC 3.6.1.31). Catalysed by phosphoribosyl-ATP pyrophosphohydrolase: hisE (MARA_05880).
3. Phosphoribosyl-AMP => 5-(5-Phospho-D-ribosylaminoformimino)-1-(5-phosphoribosyl)-imidazole-4-carboxamide. Phosphoribosyl-AMP + H2O <=> 5-(5-Phospho-D-ribosylaminoformimino)-1-(5-phosphoribosyl)-imidazole-4-carboxamide (R04037, EC 3.5.4.19). Catalysed by phosphoribosyl-AMP cyclohydrolase: hisI (MARA_12550).
4. 5-(5-Phospho-D-ribosylaminoformimino)-1-(5-phosphoribosyl)-imidazole-4-carboxamide <=> N-(5'-Phospho-D-1'-ribulosylformimino)-5-amino-1-(5''-phospho-D-ribosyl)-4-imidazolecarboxamide (R04640, EC 5.3.1.16). Catalysed by phosphoribosyl isomerase A: priA_1 (MARA_12580).
5. N-(5'-Phospho-D-1'-ribulosylformimino)-5-amino-1-(5''-phospho-D-ribosyl)-4-imidazolecarboxamide => D-erythro-1-(Imidazol-4-yl)glycerol 3-phosphate. N-(5'-Phospho-D-1'-ribulosylformimino)-5-amino-1-(5''-phospho-D-ribosyl)-4-imidazolecarboxamide + L-Glutamine <=> D-erythro-1-(Imidazol-4-yl)glycerol 3-phosphate + 1-(5'-Phosphoribosyl)-5-amino-4-imidazolecarboxamide + L-Glutamate (R04558, EC 4.3.2.10). Catalysed by imidazole glycerol-phosphate synthase subunit HisF: hisF (MARA_12560); imidazole glycerol-phosphate synthase subunit HisH: hisH (MARA_12590).
6. D-erythro-1-(Imidazol-4-yl)glycerol 3-phosphate => 3-(Imidazol-4-yl)-2-oxopropyl phosphate. D-erythro-1-(Imidazol-4-yl)glycerol 3-phosphate <=> 3-(Imidazol-4-yl)-2-oxopropyl phosphate + H2O (R03457, EC 4.2.1.19). Catalysed by imidazoleglycerol-phosphate dehydratase: hisB (MARA_12600).
7. 3-(Imidazol-4-yl)-2-oxopropyl phosphate => L-Histidinol phosphate. L-Histidinol phosphate + 2-Oxoglutarate <=> 3-(Imidazol-4-yl)-2-oxopropyl phosphate + L-Glutamate (R03243, EC 2.6.1.9). Catalysed by histidinol-phosphate aminotransferase: hisC (MARA_12610), pat (MARA_44650).
8. L-Histidinol phosphate => L-Histidinol. L-Histidinol phosphate + H2O <=> L-Histidinol + Orthophosphate (R03013, EC 3.1.3.15). Catalysed by histidinol-phosphatase (PHP family): MARA_59000; histidinol-phosphatase: MARA_22620, MARA_40360.
9. L-Histidinol => L-Histidinal. L-Histidinol + NAD+ <=> L-Histidinal + NADH + H+ (R03012, EC 1.1.1.23). Catalysed by histidinol dehydrogenase: hisD_1 (MARA_12620).
10. L-Histidinal => L-Histidine. L-Histidinal + H2O + NAD+ <=> L-Histidine + NADH + H+ (R01163, EC 1.1.1.23). Catalysed by histidinol dehydrogenase: hisD_1.

[Shikimate pathway, phosphoenolpyruvate + erythrose-4P => chorismate (module M00022, complete in this genome)]
1. Phosphoenolpyruvate + D-Erythrose 4-phosphate => 2-Dehydro-3-deoxy-D-arabino-heptonate 7-phosphate. Phosphoenolpyruvate + D-Erythrose 4-phosphate + H2O <=> 2-Dehydro-3-deoxy-D-arabino-heptonate 7-phosphate + Orthophosphate (R01826, EC 2.5.1.54). Catalysed by 3-deoxy-7-phosphoheptulonate synthase: aroG (MARA_05230).
2. 2-Dehydro-3-deoxy-D-arabino-heptonate 7-phosphate => 3-Dehydroquinate. 2-Dehydro-3-deoxy-D-arabino-heptonate 7-phosphate <=> 3-Dehydroquinate + Orthophosphate (R03083, EC 4.2.3.4). Catalysed by 3-dehydroquinate synthase: aroB_1 (MARA_14180).
3. 3-Dehydroquinate => 3-Dehydroshikimate. 3-Dehydroquinate <=> 3-Dehydroshikimate + H2O (R03084, EC 4.2.1.10). Catalysed by 3-dehydroquinate dehydratase II: aroQ (MARA_14170).
4. 3-Dehydroshikimate => Shikimate. Shikimate + NADP+ <=> 3-Dehydroshikimate + NADPH + H+ (R02413, EC 1.1.1.25). Catalysed by shikimate dehydrogenase: MARA_52430.
5. Shikimate => Shikimate 3-phosphate. ATP + Shikimate <=> ADP + Shikimate 3-phosphate (R02412, EC 2.7.1.71). Catalysed by shikimate kinase: aroK_1 (MARA_14190).
6. Shikimate 3-phosphate => 5-O-(1-Carboxyvinyl)-3-phosphoshikimate. Phosphoenolpyruvate + Shikimate 3-phosphate <=> Orthophosphate + 5-O-(1-Carboxyvinyl)-3-phosphoshikimate (R03460, EC 2.5.1.19). Catalysed by 3-phosphoshikimate 1-carboxyvinyltransferase: aroA (MARA_23790).
7. 5-O-(1-Carboxyvinyl)-3-phosphoshikimate => Chorismate. 5-O-(1-Carboxyvinyl)-3-phosphoshikimate <=> Chorismate + Orthophosphate (R01714, EC 4.2.3.5). Catalysed by chorismate synthase: aroC (MARA_14200).

[Glycolysis, core module involving three-carbon compounds (module M00002, complete in this genome)]
1. Glycerone phosphate <=> D-Glyceraldehyde 3-phosphate. D-Glyceraldehyde 3-phosphate <=> Glycerone phosphate (R01015, EC 5.3.1.1). Catalysed by triosephosphate isomerase (TIM): tpiA (MARA_13650).
2. D-Glyceraldehyde 3-phosphate <=> 3-Phospho-D-glyceroyl phosphate. D-Glyceraldehyde 3-phosphate + Orthophosphate + NAD+ <=> 3-Phospho-D-glyceroyl phosphate + NADH + H+ (R01061, EC 1.2.1.12). Catalysed by glyceraldehyde 3-phosphate dehydrogenase (phosphorylating): MARA_13670.
3. 3-Phospho-D-glyceroyl phosphate <=> 3-Phospho-D-glycerate. ATP + 3-Phospho-D-glycerate <=> ADP + 3-Phospho-D-glyceroyl phosphate (R01512, EC 2.7.2.3). Catalysed by phosphoglycerate kinase: pgk (MARA_13660).
4. 3-Phospho-D-glycerate <=> 2-Phospho-D-glycerate. 2-Phospho-D-glycerate <=> 3-Phospho-D-glycerate (R01518, EC 5.4.2.11). Catalysed by 2,3-bisphosphoglycerate-dependent phosphoglycerate mutase: gpmA (MARA_31430).
5. 2-Phospho-D-glycerate <=> Phosphoenolpyruvate. 2-Phospho-D-glycerate <=> Phosphoenolpyruvate + H2O (R00658, EC 4.2.1.11). Catalysed by enolase 1/2/3: eno (MARA_52830).
6. Phosphoenolpyruvate => Pyruvate. ATP + Pyruvate <=> ADP + Phosphoenolpyruvate (R00200, EC 2.7.1.40). Catalysed by pyruvate kinase: pyk (MARA_12410).

[Threonine biosynthesis, aspartate => homoserine => threonine (module M00018, complete in this genome)]
1. L-Aspartate => 4-Phospho-L-aspartate. Reaction R00480 (ask), as in step 1 of module M00016.
2. 4-Phospho-L-aspartate => L-Aspartate 4-semialdehyde. Reaction R02291 (asd), as in step 2 of module M00016.
3. L-Aspartate 4-semialdehyde => L-Homoserine. L-Homoserine + NAD+ <=> L-Aspartate 4-semialdehyde + NADH + H+ (R01773, EC 1.1.1.3). Catalysed by homoserine dehydrogenase: MARA_56670. Alternatively: L-Homoserine + NADP+ <=> L-Aspartate 4-semialdehyde + NADPH + H+ (R01775, EC 1.1.1.3). Catalysed by homoserine dehydrogenase: MARA_56670.
4. L-Homoserine => O-Phospho-L-homoserine. ATP + L-Homoserine <=> ADP + O-Phospho-L-homoserine (R01771, EC 2.7.1.39). Catalysed by homoserine kinase: thrB (MARA_56690).
5. O-Phospho-L-homoserine => L-Threonine. O-Phospho-L-homoserine + H2O <=> L-Threonine + Orthophosphate (R01466, EC 4.2.3.1). Catalysed by threonine synthase: thrC (MARA_56680).

[Ornithine biosynthesis, glutamate => ornithine (module M00028, complete in this genome)]
1. L-Glutamate => N-Acetyl-L-glutamate. Acetyl-CoA + L-Glutamate <=> CoA + N-Acetyl-L-glutamate (R00259, EC 2.3.1.1). Catalysed by amino-acid N-acetyltransferase: MARA_16610; glutamate N-acetyltransferase / amino-acid N-acetyltransferase: argJ (MARA_11530); N-acetylglutamate synthase: MARA_32230.
2. N-Acetyl-L-glutamate => N-Acetyl-L-glutamate 5-phosphate. ATP + N-Acetyl-L-glutamate <=> ADP + N-Acetyl-L-glutamate 5-phosphate (R02649, EC 2.7.2.8). Catalysed by acetylglutamate kinase: argB (MARA_11520).
3. N-Acetyl-L-glutamate 5-phosphate => N-Acetyl-L-glutamate 5-semialdehyde. N-Acetyl-L-glutamate 5-semialdehyde + Orthophosphate + NADP+ <=> N-Acetyl-L-glutamate 5-phosphate + NADPH + H+ (R03443, EC 1.2.1.38). Catalysed by N-acetyl-gamma-glutamyl-phosphate reductase: argC (MARA_11540).
4. N-Acetyl-L-glutamate 5-semialdehyde => N-Acetylornithine. N-Acetylornithine + 2-Oxoglutarate <=> N-Acetyl-L-glutamate 5-semialdehyde + L-Glutamate (R02283, EC 2.6.1.11). Catalysed by acetylornithine/N-succinyldiaminopimelate aminotransferase: argD.
5. N-Acetylornithine => L-Ornithine. N-Acetylornithine + L-Glutamate <=> L-Ornithine + N-Acetyl-L-glutamate (R02282, EC 2.3.1.35). Catalysed by glutamate N-acetyltransferase / amino-acid N-acetyltransferase: argJ.

[Pentose phosphate pathway, non-oxidative phase, fructose-6P => ribose-5P (module M00007, complete in this genome)]
1. D-Fructose 6-phosphate + D-Glyceraldehyde 3-phosphate <=> D-Erythrose 4-phosphate + D-Xylulose 5-phosphate (R01067, EC 2.2.1.1). Catalysed by transketolase: tkt (MARA_13560), MARA_34960, MARA_34970.
2. D-Erythrose 4-phosphate + D-Fructose 6-phosphate <=> Sedoheptulose 7-phosphate + D-Glyceraldehyde 3-phosphate. Sedoheptulose 7-phosphate + D-Glyceraldehyde 3-phosphate <=> D-Erythrose 4-phosphate + D-Fructose 6-phosphate (R08575, EC 2.2.1.2). Catalysed by transaldolase: tal (MARA_13570).
3. Sedoheptulose 7-phosphate + D-Glyceraldehyde 3-phosphate <=> D-Ribose 5-phosphate + D-Xylulose 5-phosphate (R01641, EC 2.2.1.1). Catalysed by transketolase: tkt, MARA_34960, MARA_34970.
4. D-Xylulose 5-phosphate <=> D-Ribulose 5-phosphate. D-Ribulose 5-phosphate <=> D-Xylulose 5-phosphate (R01529, EC 5.1.3.1). Catalysed by ribulose-phosphate 3-epimerase: rpe (MARA_13840).
5. D-Ribulose 5-phosphate <=> D-Ribose 5-phosphate. D-Ribose 5-phosphate <=> D-Ribulose 5-phosphate (R01056, EC 5.3.1.6). Catalysed by ribose 5-phosphate isomerase B: derI1 (MARA_06820), derI2 (MARA_39710), MARA_59260.

[Serine biosynthesis, glycerate-3P => serine (module M00020, complete in this genome)]
1. 3-Phospho-D-glycerate <=> 3-Phosphonooxypyruvate. 3-Phospho-D-glycerate + NAD+ <=> 3-Phosphonooxypyruvate + NADH + H+ (R01513, EC 1.1.1.95). Catalysed by D-3-phosphoglycerate dehydrogenase / 2-oxoglutarate reductase: serA_1 (MARA_19410), MARA_29320.
2. 3-Phosphonooxypyruvate <=> O-Phospho-L-serine. O-Phospho-L-serine + 2-Oxoglutarate <=> 3-Phosphonooxypyruvate + L-Glutamate (R04173, EC 2.6.1.52). Catalysed by phosphoserine aminotransferase: serC (MARA_50520).
3. O-Phospho-L-serine => L-Serine. O-Phospho-L-serine + H2O <=> L-Serine + Orthophosphate (R00582, EC 3.1.3.3). Catalysed by phosphoserine phosphatase: serB (MARA_20020).

[Citrate cycle, first carbon oxidation, oxaloacetate => 2-oxoglutarate (module M00010, complete in this genome)]
1. Oxaloacetate + Acetyl-CoA => Citrate. Citrate + CoA <=> Acetyl-CoA + H2O + Oxaloacetate (R00351, EC 2.3.3.1). Catalysed by citrate synthase: MARA_50610, gltA (MARA_50660).
2. Citrate => Isocitrate. Citrate <=> cis-Aconitate + H2O (R01325, EC 4.2.1.3). Catalysed by aconitate hydratase: acnA (MARA_13310). Then: Isocitrate <=> cis-Aconitate + H2O (R01900, EC 4.2.1.3). Catalysed by aconitate hydratase: acnA. Alternatively: Citrate <=> Isocitrate (R01324, EC 4.2.1.3). Catalysed by aconitate hydratase: acnA.
3. Isocitrate => 2-Oxoglutarate. Isocitrate + NADP+ <=> Oxalosuccinate + NADPH + H+ (R01899, EC 1.1.1.42). Catalysed by isocitrate dehydrogenase: MARA_26110. Then: Oxalosuccinate <=> 2-Oxoglutarate + CO2 (R00268, EC 1.1.1.42). Catalysed by isocitrate dehydrogenase: MARA_26110. Alternatively: Isocitrate + NADP+ <=> 2-Oxoglutarate + CO2 + NADPH + H+ (R00267, EC 1.1.1.42). Catalysed by isocitrate dehydrogenase: MARA_26110.

[Proline biosynthesis, glutamate => proline (module M00015, complete in this genome)]
1. L-Glutamate => L-Glutamyl 5-phosphate. ATP + L-Glutamate <=> ADP + L-Glutamyl 5-phosphate (R00239, EC 2.7.2.11). Catalysed by glutamate 5-kinase: proB (MARA_59820).
2. L-Glutamyl 5-phosphate => L-Glutamate 5-semialdehyde. L-Glutamate 5-semialdehyde + Orthophosphate + NADP+ <=> L-Glutamyl 5-phosphate + NADPH + H+ (R03313, EC 1.2.1.41). Catalysed by glutamate-5-semialdehyde dehydrogenase: proA (MARA_59900).
3. L-Glutamate 5-semialdehyde => (S)-1-Pyrroline-5-carboxylate. L-Glutamate 5-semialdehyde <=> (S)-1-Pyrroline-5-carboxylate + H2O (R03314). Non-enzymatic.
4. (S)-1-Pyrroline-5-carboxylate => L-Proline. L-Proline + NADP+ <=> (S)-1-Pyrroline-5-carboxylate + NADPH + H+ (R01251, EC 1.5.1.2). Catalysed by pyrroline-5-carboxylate reductase: proC (MARA_31280).

[Arginine biosynthesis, ornithine => arginine (module M00844, complete in this genome)]
1. Carbamoyl phosphate + L-Ornithine => L-Citrulline. Carbamoyl phosphate + L-Ornithine <=> Orthophosphate + L-Citrulline (R01398, EC 2.1.3.3). Catalysed by ornithine carbamoyltransferase: argF (MARA_11500).
2. L-Citrulline + L-Aspartate => N-(L-Arginino)succinate. ATP + L-Citrulline + L-Aspartate <=> AMP + Diphosphate + N-(L-Arginino)succinate (R01954, EC 6.3.4.5). Catalysed by argininosuccinate synthase: argG (MARA_11480).
3. N-(L-Arginino)succinate => L-Arginine + Fumarate. N-(L-Arginino)succinate <=> Fumarate + L-Arginine (R01086, EC 4.3.2.1). Catalysed by argininosuccinate lyase: argH (MARA_11470).

[Cysteine biosynthesis, serine => cysteine (module M00021, complete in this genome)]
1. L-Serine => O-Acetyl-L-serine. L-Serine + Acetyl-CoA <=> O-Acetyl-L-serine + CoA (R00586, EC 2.3.1.30). Catalysed by serine O-acetyltransferase: MARA_48150, cysE (MARA_48310).
2. O-Acetyl-L-serine + Hydrogen sulfide => L-Cysteine. O-Acetyl-L-serine + Hydrogen sulfide <=> L-Cysteine + Acetate (R00897, EC 2.5.1.47). Catalysed by cysteine synthase: MARA_46180.

[Cysteine biosynthesis, homocysteine + serine => cysteine (module M00338, complete in this genome)]
1. L-Serine + L-Homocysteine => L-Cystathionine. L-Serine + L-Homocysteine <=> L-Cystathionine + H2O (R01290, EC 4.2.1.22). Catalysed by cystathionine beta-synthase: MARA_53990.
2. L-Cystathionine => L-Cysteine. L-Cystathionine + H2O <=> L-Cysteine + Ammonia + 2-Oxobutanoate (R01001, EC 4.4.1.1). Catalysed by cystathionine gamma-lyase: MARA_19250.

[Methionine biosynthesis, aspartate => homoserine => methionine (module M00017, partly present)]
1. L-Aspartate => 4-Phospho-L-aspartate. Reaction R00480 (ask), as in step 1 of module M00016.
2. 4-Phospho-L-aspartate => L-Aspartate 4-semialdehyde. Reaction R02291 (asd), as in step 2 of module M00016.
3. L-Aspartate 4-semialdehyde => L-Homoserine. Reaction R01773 (MARA_56670), as in step 3 of module M00018. Alternatively: Reaction R01775 (MARA_56670), as in step 3 of module M00018.
4. L-Homoserine => O-Succinyl-L-homoserine. Succinyl-CoA + L-Homoserine <=> CoA + O-Succinyl-L-homoserine (R01777, EC 2.3.1.46). Catalysed by homoserine O-acetyltransferase/O-succinyltransferase: metX (MARA_26130).
5. O-Succinyl-L-homoserine => L-Cystathionine. O-Succinyl-L-homoserine + L-Cysteine <=> L-Cystathionine + Succinate (R03260, EC 2.5.1.48). Catalysed by cystathionine gamma-synthase: MARA_54040.
6. From the product of step 3: L-Homoserine => O-Phospho-L-homoserine. Reaction R01771 (thrB), as in step 4 of module M00018.
7. O-Phospho-L-homoserine => L-Cystathionine. Reaction R13363. No gene is listed for this step.
8. L-Cystathionine => L-Homocysteine. Reaction R01286. No gene is listed for this step.
9. L-Homocysteine => L-Methionine. 5-Methyltetrahydrofolate + L-Homocysteine <=> Tetrahydrofolate + L-Methionine (R00946, EC 2.1.1.13). Catalysed by 5-methyltetrahydrofolate--homocysteine methyltransferase: MARA_05850.

[Tryptophan biosynthesis, chorismate => tryptophan (module M00023, partly present)]
1. Chorismate => Anthranilate. Chorismate + Ammonia <=> Anthranilate + Pyruvate + H2O (R00985, EC 4.1.3.27). Catalysed by anthranilate synthase component I: trpE (MARA_12510). Alternatively: Chorismate + L-Glutamine <=> Anthranilate + Pyruvate + L-Glutamate (R00986, EC 4.1.3.27). Catalysed by anthranilate synthase component I: trpE.
2. Anthranilate => N-(5-Phospho-D-ribosyl)anthranilate. N-(5-Phospho-D-ribosyl)anthranilate + Diphosphate <=> Anthranilate + 5-Phospho-alpha-D-ribose 1-diphosphate (R01073, EC 2.4.2.18). Catalysed by anthranilate phosphoribosyltransferase: trpD (MARA_05080).
3. N-(5-Phospho-D-ribosyl)anthranilate <=> 1-(2-Carboxyphenylamino)-1-deoxy-D-ribulose 5-phosphate (R03509, EC 5.3.1.24). Catalysed by phosphoribosyl isomerase A: priA_1.
4. 1-(2-Carboxyphenylamino)-1-deoxy-D-ribulose 5-phosphate => Indoleglycerol phosphate. 1-(2-Carboxyphenylamino)-1-deoxy-D-ribulose 5-phosphate <=> Indoleglycerol phosphate + CO2 + H2O (R03508, EC 4.1.1.48). Catalysed by indole-3-glycerol phosphate synthase: trpC (MARA_12490).
5. Indoleglycerol phosphate => L-Tryptophan. L-Serine + Indoleglycerol phosphate <=> L-Tryptophan + D-Glyceraldehyde 3-phosphate + H2O (R02722, EC 4.2.1.20). Catalysed by tryptophan synthase alpha chain: trpA (MARA_12470); tryptophan synthase beta chain: trpB (MARA_12480).

[Phenylalanine biosynthesis, chorismate => phenylpyruvate => phenylalanine (module M00024, partly present)]
1. Chorismate <=> Prephenate (R01715, EC 5.4.99.5). Catalysed by chorismate mutase: MARA_02280, MARA_02320, MARA_51580, MARA_51650.
2. Prephenate => Phenylpyruvate. Prephenate <=> Phenylpyruvate + H2O + CO2 (R01373, EC 4.2.1.51). Catalysed by prephenate dehydratase: pheA (MARA_44080).
3. Phenylpyruvate => L-Phenylalanine. L-Phenylalanine + 2-Oxoglutarate <=> Phenylpyruvate + L-Glutamate (R00694, EC 2.6.1.9). Catalysed by histidinol-phosphate aminotransferase: hisC, pat.

[Tyrosine biosynthesis, chorismate => HPP => tyrosine (module M00025, partly present)]
1. Chorismate => Prephenate. Reaction R01715 (MARA_02280, MARA_02320, MARA_51580, MARA_51650), as in step 1 of module M00024.
2. Prephenate => 3-(4-Hydroxyphenyl)pyruvate. Prephenate + NAD+ <=> 3-(4-Hydroxyphenyl)pyruvate + CO2 + NADH + H+ (R01728, EC 1.3.1.12). Catalysed by prephenate dehydrogenase: MARA_44870.
3. 3-(4-Hydroxyphenyl)pyruvate => L-Tyrosine. L-Tyrosine + 2-Oxoglutarate <=> 3-(4-Hydroxyphenyl)pyruvate + L-Glutamate (R00734, EC 2.6.1.9). Catalysed by histidinol-phosphate aminotransferase: hisC, pat.

[Isoleucine biosynthesis, pyruvate => 2-oxobutanoate (module M00535, partly present)]
1. Pyruvate => (R)-2-Methylmalate. Reaction R07399. No gene is listed for this step.
2. (R)-2-Methylmalate => 2-Methylmaleate. (R)-2-Methylmalate <=> 2-Methylmaleate + H2O (R03896, EC 4.2.1.35). Catalysed by 3-isopropylmalate/(R)-2-methylmalate dehydratase large subunit: leuC (MARA_19320); 3-isopropylmalate/(R)-2-methylmalate dehydratase small subunit: leuD (MARA_19310).
3. 2-Methylmaleate => D-erythro-3-Methylmalate. 2-Methylmaleate + H2O <=> D-erythro-3-Methylmalate (R03898, EC 4.2.1.35). Catalysed by 3-isopropylmalate/(R)-2-methylmalate dehydratase large subunit: leuC; 3-isopropylmalate/(R)-2-methylmalate dehydratase small subunit: leuD.
4. D-erythro-3-Methylmalate => 2-Oxobutanoate. 2-Oxobutanoate + CO2 + NADH + H+ <=> D-erythro-3-Methylmalate + NAD+ (R00994, EC 1.1.1.85). Catalysed by 3-isopropylmalate dehydrogenase: leuB (MARA_19400).

[Formaldehyde assimilation, ribulose monophosphate pathway (module M00345, partly present)]
1. D-Ribulose 5-phosphate + Formaldehyde <=> D-arabino-Hex-3-ulose 6-phosphate. Reaction R05338. No gene is listed for this step.
2. D-arabino-Hex-3-ulose 6-phosphate <=> D-Fructose 6-phosphate. Reaction R05339. No gene is listed for this step.
3. D-Fructose 6-phosphate <=> D-Fructose 1,6-bisphosphate. ATP + D-Fructose 6-phosphate <=> ADP + D-Fructose 1,6-bisphosphate (R00756, EC 2.7.1.11). Catalysed by ATP-dependent phosphofructokinase / diphosphate-dependent phosphofructokinase: pfkA (MARA_19570).
4. D-Fructose 1,6-bisphosphate <=> D-Glyceraldehyde 3-phosphate. D-Fructose 1,6-bisphosphate <=> Glycerone phosphate + D-Glyceraldehyde 3-phosphate (R01068, EC 4.1.2.13). Catalysed by fructose-bisphosphate aldolase, class II: MARA_16930, fbaA (MARA_32880), MARA_39820, MARA_41320.

[Further reactions]
L-Threonine => 2-Oxobutanoate. L-Threonine <=> 2-Oxobutanoate + Ammonia (R00996, EC 4.3.1.19). Catalysed by threonine dehydratase: MARA_08930, ilvA (MARA_12840).
L-Methionine => S-Adenosyl-L-methionine. Orthophosphate + Diphosphate + S-Adenosyl-L-methionine <=> ATP + L-Methionine + H2O (R00177, EC 2.5.1.6). Catalysed by S-adenosylmethionine synthetase: metK (MARA_13960).
S-Adenosyl-L-homocysteine => S-Ribosyl-L-homocysteine. S-Adenosyl-L-homocysteine + H2O <=> S-Ribosyl-L-homocysteine + Adenine (R00194, EC 3.2.2.9). Catalysed by adenosylhomocysteine nucleosidase: mtnN (MARA_01860).
L-Arginine => L-Ornithine + Urea. L-Arginine + H2O <=> L-Ornithine + Urea (R00551, EC 3.5.3.1). Catalysed by arginase: MARA_38950.
L-Arogenate => L-Phenylalanine. L-Arogenate <=> L-Phenylalanine + H2O + CO2 (R00691, EC 4.2.1.51). Catalysed by prephenate dehydratase: pheA.
D-Ribose 5-phosphate => 5-Phospho-alpha-D-ribose 1-diphosphate. ATP + D-Ribose 5-phosphate <=> AMP + 5-Phospho-alpha-D-ribose 1-diphosphate (R01049, EC 2.7.6.1). Catalysed by ribose-phosphate pyrophosphokinase: prs (MARA_52740).
Pyruvate => Oxaloacetate. ATP + Pyruvate + HCO3- <=> ADP + Orthophosphate + Oxaloacetate (R00344, EC 6.4.1.1). Catalysed by pyruvate carboxylase: pyc (MARA_18990).
3-Methyl-2-oxobutanoic acid => alpha-Isopropylmalate. alpha-Isopropylmalate + CoA <=> Acetyl-CoA + 3-Methyl-2-oxobutanoic acid + H2O (R01213, EC 2.3.3.13). Catalysed by 2-isopropylmalate synthase: leuA (MARA_45700).
alpha-Isopropylmalate => (2R,3S)-3-Isopropylmalate. (2R,3S)-3-Isopropylmalate <=> alpha-Isopropylmalate (R10170, EC 4.2.1.33). Catalysed by 3-isopropylmalate/(R)-2-methylmalate dehydratase large subunit: leuC; 3-isopropylmalate/(R)-2-methylmalate dehydratase small subunit: leuD.
(2R,3S)-3-Isopropylmalate => 4-Methyl-2-oxopentanoate. (2R,3S)-3-Isopropylmalate + NAD+ <=> 4-Methyl-2-oxopentanoate + CO2 + NADH + H+ (R10052, EC 1.1.1.85). Catalysed by 3-isopropylmalate dehydrogenase: leuB.
L-Aspartate => L-Asparagine. ATP + L-Aspartate + L-Glutamine + H2O <=> AMP + Diphosphate + L-Asparagine + L-Glutamate (R00578, EC 6.3.5.4). Catalysed by asparagine synthase (glutamine-hydrolysing): asnB_1 (MARA_04980), asnB_2 (MARA_18780), MARA_48070.
L-Glutamate => L-Glutamine. ATP + L-Glutamate + Ammonia <=> ADP + Orthophosphate + L-Glutamine (R00253, EC 6.3.1.2). Catalysed by glutamine synthetase: glnA_1 (MARA_04690), glnA_2 (MARA_04760), MARA_17780, glnA3 (MARA_35440), glnT (MARA_45760), glnN (MARA_59430).
L-Glutamine => L-Glutamate. 2 L-Glutamate + NADP+ <=> L-Glutamine + 2-Oxoglutarate + NADPH + H+ (R00114, EC 1.4.1.13). Catalysed by glutamate synthase (NADPH) large chain: MARA_12430, MARA_43700; glutamate synthase (NADPH) small chain: MARA_12420, gltD (MARA_43710).
L-Threonine <=> Glycine. L-Threonine <=> Glycine + Acetaldehyde (R00751, EC 4.1.2.48). Catalysed by threonine aldolase: MARA_25580.
Glycine <=> L-Serine. 5,10-Methylenetetrahydrofolate + Glycine + H2O <=> Tetrahydrofolate + L-Serine (R00945, EC 2.1.2.1). Catalysed by glycine hydroxymethyltransferase: glyA (MARA_54190).
L-Serine => Pyruvate. L-Serine <=> Pyruvate + Ammonia (R00220, EC 4.3.1.17, 4.3.1.19). Catalysed by L-serine dehydratase: sdaA (MARA_29950); threonine dehydratase: MARA_08930, ilvA.
2-Oxoglutarate <=> L-Glutamate. L-Alanine + 2-Oxoglutarate <=> Pyruvate + L-Glutamate (R00258, EC 2.6.1.2). Catalysed by alanine-synthesizing transaminase: MARA_33350.
(S)-1-Pyrroline-5-carboxylate => L-Proline. L-Proline + NAD+ <=> (S)-1-Pyrroline-5-carboxylate + NADH + H+ (R01248, EC 1.5.1.2). Catalysed by pyrroline-5-carboxylate reductase: proC.
O-Phospho-L-serine => L-Cysteine. O-Phospho-L-serine + Hydrogen sulfide <=> L-Cysteine + Orthophosphate (R07274, EC 2.5.1.47). Catalysed by cysteine synthase: MARA_46180.
L-Histidinol => L-Histidine. L-Histidinol + 2 NAD+ + H2O <=> L-Histidine + 2 NADH + 2 H+ (R01158, EC 1.1.1.23). Catalysed by histidinol dehydrogenase: hisD_1.
L-Leucine <=> 4-Methyl-2-oxopentanoate. L-Leucine + 2-Oxoglutarate <=> 4-Methyl-2-oxopentanoate + L-Glutamate (R01090, EC 2.6.1.42). Catalysed by branched-chain amino acid aminotransferase: ilvE, MARA_34430.

[Modules complete in this genome]
Valine/isoleucine biosynthesis, pyruvate => valine / 2-oxobutanoate => isoleucine (M00019)
Serine biosynthesis, glycerate-3P => serine (M00020)
Cysteine biosynthesis, serine => cysteine (M00021)
Shikimate pathway, phosphoenolpyruvate + erythrose-4P => chorismate (M00022)
Histidine biosynthesis, PRPP => histidine (M00026)
Ornithine biosynthesis, glutamate => ornithine (M00028)
Cysteine biosynthesis, homocysteine + serine => cysteine (M00338)
Citrate cycle, first carbon oxidation, oxaloacetate => 2-oxoglutarate (M00010)
Glycolysis, core module involving three-carbon compounds (M00002)
PRPP biosynthesis, ribose-5P => PRPP (M00005)
Pentose phosphate pathway, non-oxidative phase, fructose-6P => ribose-5P (M00007)
Proline biosynthesis, glutamate => proline (M00015)
Lysine biosynthesis, succinyl-DAP pathway, aspartate => lysine (M00016)
Threonine biosynthesis, aspartate => homoserine => threonine (M00018)
Isoleucine biosynthesis, threonine => 2-oxobutanoate => isoleucine (M00570)
Leucine biosynthesis, 2-oxoisovalerate => 2-oxoisocaproate (M00432)
Arginine biosynthesis, ornithine => arginine (M00844)
